Klebsiella pneumoniae MGH 78578 (ModelSEED/ProjectNotebooks): Fatty acid elongation
Organism: Klebsiella pneumoniae subsp. pneumoniae MGH 78578
18 reactions and 9 genes.
The model file names no subsystems; reactions are grouped by the subsystem or pathway that their identifiers have in BiGG, VMH, KEGG or MetaCyc, so a group may be only a fragment of its pathway.

1. (S)-3-Hydroxytetradecanoyl-CoA:NAD+ oxidoreductase, EC 1.1.1.211, 1.1.1.35
   (S)-3-Hydroxytetradecanoyl-CoA + NAD ⇌ 3-Oxotetradecanoyl-CoA + NADH + H+  (cytosol)
   Genes: peg_2070 or peg_2734 or peg_4373

2. Lauroyl-CoA:acetyl-CoA C-acyltransferase, EC 2.3.1.16
   Acetyl-CoA + Lauroyl-CoA ⇌ CoA + 3-Oxotetradecanoyl-CoA  (cytosol)
   Genes: peg_2069 or peg_2735 or peg_1711 or peg_3272 or peg_4372

3. (S)-Hydroxyhexanoyl-CoA hydro-lyase, EC 4.2.1.-, 4.2.1.17, 4.2.1.74
   (S)-Hydroxyhexanoyl-CoA ⇌ (2E)-Hexenoyl-CoA + H2O  (cytosol)
   Genes: peg_2734 or peg_4373

4. (S)-3-Hydroxyhexadecanoyl-CoA hydro-lyase, EC 4.2.1.17, 4.2.1.74
   (S)-3-Hydroxyhexadecanoyl-CoA ⇌ H2O + (2E)-Hexadecenoyl-CoA  (cytosol)
   Genes: peg_2734 or peg_4373

5. (S)-Hydroxydecanoyl-CoA:NAD+ oxidoreductase, EC 1.1.1.211, 1.1.1.35
   NAD + (S)-Hydroxydecanoyl-CoA ⇌ 3-Oxodecanoyl-CoA + NADH + H+  (cytosol)
   Genes: peg_2070 or peg_2734 or peg_4373

6. Octanoyl-CoA:acetyl-CoA C-acyltransferase, EC 2.3.1.16
   Octanoyl-CoA + Acetyl-CoA ⇌ CoA + 3-Oxodecanoyl-CoA  (cytosol)
   Genes: peg_2069 or peg_2735 or peg_1711 or peg_3272 or peg_4372

7. Decanoyl-CoA:acetyl-CoA C-acyltransferase, EC 2.3.1.16
   Acetyl-CoA + Decanoyl-CoA ⇌ CoA + 3-Oxododecanoyl-CoA  (cytosol)
   Genes: peg_2069 or peg_2735 or peg_1711 or peg_3272 or peg_4372

8. (S)-3-Hydroxydodecanoyl-CoA:NAD+ oxidoreductase, EC 1.1.1.211, 1.1.1.35
   NAD + (S)-3-Hydroxydodecanoyl-CoA ⇌ NADH + H+ + 3-Oxododecanoyl-CoA  (cytosol)
   Genes: peg_2070 or peg_2734 or peg_4373

9. (S)-3-Hydroxytetradecanoyl-CoA hydro-lyase, EC 4.2.1.17, 4.2.1.74
   (S)-3-Hydroxytetradecanoyl-CoA ⇌ (2E)-Tetradecenoyl-CoA + H2O  (cytosol)
   Genes: peg_2734 or peg_4373

10. Hexanoyl-CoA:acetyl-CoA C-acyltransferase, EC 2.3.1.16
   Hexanoyl-CoA + Acetyl-CoA ⇌ 3-Oxooctanoyl-CoA + CoA  (cytosol)
   Genes: peg_2069 or peg_2735 or peg_1711 or peg_3272 or peg_4372

11. (S)-Hydroxyoctanoyl-CoA:NAD+ oxidoreductase, EC 1.1.1.211, 1.1.1.35
   NAD + (S)-Hydroxyoctanoyl-CoA ⇌ 3-Oxooctanoyl-CoA + NADH + H+  (cytosol)
   Genes: peg_2070 or peg_2734 or peg_4373

12. (S)-Hydroxyoctanoyl-CoA hydro-lyase, EC 4.2.1.17, 4.2.1.74
   (S)-Hydroxyoctanoyl-CoA ⇌ (2E)-Octenoyl-CoA + H2O  (cytosol)
   Genes: peg_2734 or peg_4373

13. (S)-Hydroxydecanoyl-CoA hydro-lyase, EC 4.2.1.17, 4.2.1.74
   (S)-Hydroxydecanoyl-CoA ⇌ (2E)-Decenoyl-CoA + H2O  (cytosol)
   Genes: peg_2734 or peg_4373

14. (S)-Hydroxyhexanoyl-CoA:NAD+ oxidoreductase, EC 1.1.1.211, 1.1.1.35
   NAD + (S)-Hydroxyhexanoyl-CoA ⇌ NADH + H+ + 3-Oxohexanoyl-CoA  (cytosol)
   Genes: peg_2070 or peg_2734 or peg_4373

15. Acetyl-CoA:acetyl-CoA C-acetyltransferase, EC 2.3.1.16, 2.3.1.9
   Butyryl-CoA + Acetyl-CoA ⇌ CoA + 3-Oxohexanoyl-CoA  (cytosol)
   Genes: peg_1481 or peg_2069 or peg_2735 or peg_1711 or peg_3272 or peg_4372

16. (S)-3-Hydroxyhexadecanoyl-CoA:NAD+ oxidoreductase, EC 1.1.1.211, 1.1.1.35
   (S)-3-Hydroxyhexadecanoyl-CoA + NAD ⇌ 3-Oxopalmitoyl-CoA + NADH + H+  (cytosol)
   Genes: peg_2070 or peg_2734 or peg_4373

17. myristoyl-CoA:acetylCoA C-myristoyltransferase, EC 2.3.1.155, 2.3.1.16
   Myristoyl-CoA + Acetyl-CoA ⇌ 3-Oxopalmitoyl-CoA + CoA  (cytosol)
   Genes: peg_2069 or peg_2735 or peg_1711 or peg_3272 or peg_4372

18. (S)-3-Hydroxydodecanoyl-CoA hydro-lyase, EC 4.2.1.17, 4.2.1.74
   (S)-3-Hydroxydodecanoyl-CoA ⇌ (2E)-Dodecenoyl-CoA + H2O  (cytosol)
   Genes: peg_2734 or peg_4373